Tepidimicrobiaceae_MAG_09__testmultiplegenomes_RAST_fbamodel_SEED_model (TheMEMOLab/SalmonMicrobialGenomeAtlas_SMGA): Phenylalanine, tyrosine and tryptophan biosynthesis
Organism: an organism or community that the file does not name
9 reactions and 8 genes.
The model file names no subsystems; reactions are grouped by the subsystem or pathway that their identifiers have in BiGG, VMH, KEGG or MetaCyc, so a group may be only a fragment of its pathway.

- ATP + Shikimate -> ADP + H+ + 3-phosphoshikimate in the cytosol_0. ATP:shikimate 3-phosphotransferase (EC 2.7.1.71), encoded by Tepidimicrobiaceae_MAG_09__testmultiplegenomes.RAST.CDS.1762.
- Phosphoenolpyruvate + 3-phosphoshikimate <-> Phosphate + 5-O--1-Carboxyvinyl-3-phosphoshikimate in the cytosol_0. Phosphoenolpyruvate 3 phosphoshikimate 5 O 1 carboxyvinyl transferase (EC 2.5.1.19), encoded by Tepidimicrobiaceae_MAG_09__testmultiplegenomes.RAST.CDS.1253.
- 5-O--1-Carboxyvinyl-3-phosphoshikimate -> Phosphate + Chorismate in the cytosol_0. 5 O 1 Carboxyvinyl 3 phosphoshikimate phosphate lyase chorismate forming (EC 4.2.3.5), encoded by Tepidimicrobiaceae_MAG_09__testmultiplegenomes.RAST.CDS.1251.
- Chorismate -> Prephenate in the cytosol_0. Chorismate pyruvatemutase (EC 5.4.99.5), encoded by Tepidimicrobiaceae_MAG_09__testmultiplegenomes.RAST.CDS.1711.
- NAD + Prephenate -> NADH + CO2 + p-hydroxyphenylpyruvate in the cytosol_0. Prephenate:NAD+ oxidoreductase(decarboxylating) (EC 1.3.1.12), encoded by Tepidimicrobiaceae_MAG_09__testmultiplegenomes.RAST.CDS.1253.
- NADP + Shikimate <-> NADPH + H+ + 3-Dehydroshikimate in the cytosol_0. Shikimate NADP plus 3 oxidoreductase (EC 1.1.1.25, 1.1.1.282), encoded by Tepidimicrobiaceae_MAG_09__testmultiplegenomes.RAST.CDS.120.
- H2O + Phosphoenolpyruvate + D-Erythrose4-phosphate -> Phosphate + DAHP in the cytosol_0. Phosphoenolpyruvate D erythrose 4 phosphate C 1 carboxyvinyltransferase phosphate hydrolysing 2 carboxy 2 oxoethyl forming (EC 2.5.1.54, 4.1.2.15), encoded by Tepidimicrobiaceae_MAG_09__testmultiplegenomes.RAST.CDS.1594.
- DAHP -> Phosphate + 5-Dehydroquinate in the cytosol_0. 2 Dehydro 3 deoxy D arabino heptonate 7 phosphate phosphate lyase cyclyzing (EC 4.2.3.4), encoded by Tepidimicrobiaceae_MAG_09__testmultiplegenomes.RAST.CDS.1252.
- 5-Dehydroquinate -> H2O + 3-Dehydroshikimate in the cytosol_0. 3-Dehydroquinate hydro-lyase (EC 4.2.1.10), encoded by Tepidimicrobiaceae_MAG_09__testmultiplegenomes.RAST.CDS.1761.

Genes: Tepidimicrobiaceae_MAG_09__testmultiplegenomes.RAST.CDS.1762, Tepidimicrobiaceae_MAG_09__testmultiplegenomes.RAST.CDS.1253, Tepidimicrobiaceae_MAG_09__testmultiplegenomes.RAST.CDS.1252, Tepidimicrobiaceae_MAG_09__testmultiplegenomes.RAST.CDS.1711, Tepidimicrobiaceae_MAG_09__testmultiplegenomes.RAST.CDS.120, Tepidimicrobiaceae_MAG_09__testmultiplegenomes.RAST.CDS.1251, Tepidimicrobiaceae_MAG_09__testmultiplegenomes.RAST.CDS.1761, Tepidimicrobiaceae_MAG_09__testmultiplegenomes.RAST.CDS.1594